blankName (saracardoso/Metabolic_Models): Glucocorticoid biosynthesis
Organism: Homo sapiens
11 reactions and 8 genes.

reaction | equation | compartment | EC | gene rule | PMID
MAR01979 | NAD+ + pregnenolone -> H+ + NADH + pregn-5-ene-3,20-dione | cytosol | 1.1.1.145 | HSD3B1 or HSD3B2 | 2243100, 2770297, 1944309, 12832414 Closed in the default model.
MAR01980 | pregn-5-ene-3,20-dione -> progesterone | cytosol | 5.3.3.1 | HSD3B1 or HSD3B2 | 2243100, 2770297, 1944309, 12832414 Closed in the default model.
MAR01981 | H+ + NADPH + O2 + progesterone -> 17alpha-hydroxyprogesterone + H2O + NADP+ | cytosol | 1.14.99.9 | CYP17A1 | 10406467
MAR01985 | 17alpha-hydroxyprogesterone + NADPH + O2 -> 4-androstene-3,17-dione + acetate + H2O + NADP+ | cytosol | 1.14.99.- | CYP17A1 or BCO2 | 7578007, 10049998, 10049998, 7578007 Closed in the default model.
MAR01988 | 17alpha-hydroxyprogesterone + H+ + NADPH + O2 -> 11-deoxycortisol + H2O + NADP+ | cytosol | 1.14.99.10 | CYP21A2 | 3487786, 3038528 Closed in the default model.
MAR01987 | 17alpha-hydroxyprogesterone + NADPH + O2 <-> 4-androstene-3,17-dione + acetate + H2O + NADP+ | endoplasmic reticulum | 1.14.99.- | CYP17A1 or BCO2 | 7578007, 10049998, 10049998, 7578007
MAR01995 | 11-deoxycortisol + H+ + NADPH + O2 -> cortisol + H2O + NADP+ | mitochondria | 1.14.15.4 | CYP11B1 or CYP11B2 | 2592361, 1741400, 9536209 Closed in the default model.
MAR02000 | cortisol + H+ + 2 NADPH + O2 -> 11beta-hydroxyandrost-4-ene-3,17-dione + acetate + 2 H2O + 2 NADP+ | mitochondria | 1.14.15.4, 1.14.99.- | CYP17A1 or CYP11B1 or CYP11B2 or BCO2 | 10049998
MAR01996 | cortisol + NADP+ -> cortisone + H+ + NADPH | cytosol | 1.1.1.146 | HSD11B1 | 1885595
MAR01999 | cortisol + H+ + 2 NADPH + O2 -> 11beta-hydroxyandrost-4-ene-3,17-dione + acetate + 2 H2O + 2 NADP+ | cytosol | 1.14.15.4, 1.14.99.9 | CYP17A1 or CYP11B1 or CYP11B2 or BCO2 | 10049998
MAR02001 | cortisol + H+ + 2 NADPH + O2 -> 11beta-hydroxyandrost-4-ene-3,17-dione + acetate + 2 H2O + 2 NADP+ | endoplasmic reticulum | 1.14.15.4, 1.14.99.- | CYP17A1 or CYP11B1 or CYP11B2 or BCO2 | 10049998 Closed in the default model.

Genes: HSD3B1, HSD3B2, CYP17A1, BCO2, CYP21A2, CYP11B1, CYP11B2, HSD11B1